# Cardiolipin Biosynthesis CL(22:5(4Z,7Z,10Z,13Z,16Z)/14:0/18:1(9Z)/18:1(9Z)) (SMP0673262)

Organism: Rattus norvegicus
Category: Metabolite Pathway / Metabolic
Propagated by homology from SMP0229604

## Description
Cardiolipin (CL) is an important component of the inner mitochondrial membrane where it constitutes about 20% of the total lipid composition. It is essential for the optimal function of numerous enzymes that are involved in mitochondrial energy metabolism (Wikipedia). Cardiolipin biosynthesis occurs mainly in the mitochondria, but there also exists an alternative synthesis route for CDP-diacylglycerol that takes place in the endoplasmic reticulum. This second route may supplement this pathway. All membrane-localized enzymes are coloured dark green in the image. First, dihydroxyacetone phosphate (or glycerone phosphate) from glycolysis is used by the cytosolic enzyme glycerol-3-phosphate dehydrogenase [NAD(+)] to synthesize sn-glycerol 3-phosphate. Second, the mitochondrial outer membrane enzyme glycerol-3-phosphate acyltransferase esterifies an acyl-group to the sn-1 position of sn-glycerol 3-phosphate to form 1-acyl-sn-glycerol 3-phosphate (lysophosphatidic acid or LPA). Third, the enzyme 1-acyl-sn-glycerol-3-phosphate acyltransferase converts LPA into phosphatidic acid (PA or 1,2-diacyl-sn-glycerol 3-phosphate) by esterifying an acyl-group to the sn-2 position of the glycerol backbone. PA is then transferred to the inner mitochondrial membrane to continue cardiolipin synthesis. Fourth, magnesium-dependent phosphatidate cytidylyltransferase catalyzes the conversion of PA into CDP-diacylglycerol. Fifth, CDP-diacylglycerol--glycerol-3-phosphate 3-phosphatidyltransferase synthesizes phosphatidylglycerophosphate (PGP). Sixth, phosphatidylglycerophosphatase and protein-tyrosine phosphatase dephosphorylates PGP to form phosphatidylglycerol (PG). Last, cardiolipin synthase catalyzes the synthesis of cardiolipin by transferring a phosphatidyl group from a second CDP-diacylglycerol to PG. It requires a divalent metal cation cofactor.

## References
PMID 15057822, PMID 22673903, PMID 15489334, PMID 15632090